One subsystem of 521097.5 (emmamglass/ProbioticsAndWomensHealth), a genome-scale metabolic model of Capnocytophaga ochracea DSM 7271: 3 reactions and 2 genes.
The model file names no subsystems; reactions are grouped by the subsystem or pathway that their identifiers have in BiGG, VMH, KEGG or MetaCyc, so a group may be only a fragment of its pathway.
Gene identifiers with a prefix, such as mrub:DEO27_018565, appear to be sequence matches in KEGG and can belong to other species.

1. 3-Fumarylpyruvate Fumarylhydrolase, EC 3.7.1.-, 3.7.1.20, 3.7.1.5
   3-Fumarylpyruvate + H2O -> Pyruvate + H+ + Fumarate  (cytosol)
   Genes: mrub:DEO27_018565

2. 3,4-Dihydroxy-L-Phenylalanine:Oxygen 4,5-Oxidoreductase (Recyclizing), EC 1.13.11.-, 1.13.11.29
   L-Dopa + O2 -> 4-(L-Alanin-3-yl)-2-hydroxy-cis,cis-muconate 6-semialdehyde + H+  (cytosol)
   Genes: mtv:RVBD_0781

3. 4-Hydroxyphenylpyruvate:oxygen oxidoreductase (decarboxylating), EC 1.2.3.13
   2 p-hydroxyphenylpyruvate + O2 -> 2 4-Hydroxyphenylacetate + 2 CO2  (cytosol)

Genes: mrub:DEO27_018565, mtv:RVBD_0781

Subsystem: Tyrosine metabolism